One subsystem of Phycisphaera-mikurensis (paromita98/RECONSTRUCTION-OF-GENOME-SCALE-METABOLIC-MODEL), a genome-scale metabolic model of Phycisphaera mikurensis: 5 reactions.

1. D-Glucono-1,5-lactone lactonohydrolase, EC 3.1.1.17
   H2O + Gluconolactone → H+ + GLCN  (cytosol)

2. L-Arabinono-1,5-lactone lactonohydrolase, EC 3.1.1.17
   H2O + L-Arabinono-1,5-lactone → H+ + L-Arabinonate  (cytosol)

3. L-Gulono-1,4-lactone lactonohydrolase, EC 3.1.1.17
   H2O + L-Gulonolactone ⇌ H+ + Gulonate  (cytosol)

4. epsilon-Caprolactone lactonohydrolase, EC 3.1.1.17
   H2O + 2-Oxepanone → H+ + 6-Hydroxyhexanoate  (cytosol)

5. L-Dehydroascorbate lactonohydrolase, EC 3.1.1.17
   H2O + Dehydroascorbate → 2,3-Dioxo-L-gulonate  (cytosol)

Subsystem: L-ascorbate biosynthesis VI (engineered pathway)